BiGGr 562_33466: genome-scale metabolic model of Escherichia coli (genome 562.33466)
A strain model in the BiGGr repository.

The model has 2732 reactions, 1937 metabolites and 1510 genes. Metabolites by compartment: cytosol 1128, periplasm 467, extracellular space 342.
The model file names no subsystems; reactions are grouped by the subsystem or pathway that their identifiers have in BiGG, VMH, KEGG or MetaCyc, so a group may be only a fragment of its pathway.

Subsystems (reactions, genes):
- Reactions with no subsystem: 579, 256
- Exchange and demand reactions: 337, 0
- Transport, Inner Membrane: 301, 274
- Transport, Outer Membrane Porin: 268, 9
- Alternate Carbon Metabolism: 208, 206
- Cofactor and Prosthetic Group Biosynthesis: 145, 134
- Transport: 132, 101
- Nucleotide Salvage Pathway: 128, 83
- Inorganic Ion Transport and Metabolism: 68, 65
- Cell Envelope Biosynthesis: 54, 37
- Oxidative Phosphorylation: 49, 94
- Glycerophospholipid metabolism: 39, 11
- Transport, Outer Membrane: 39, 21
- Arginine and proline metabolism: 38, 39
- Membrane Lipid Metabolism: 29, 9
- Purine and Pyrimidine Biosynthesis: 26, 21
- Tyrosine, Tryptophan, and Phenylalanine Metabolism: 24, 24
- Lipopolysaccharide Biosynthesis / Recycling: 22, 23
- Threonine and Lysine Metabolism: 19, 25
- Glycolysis / Gluconeogenesis: 18, 33
- Glycine and Serine Metabolism: 18, 20
- Valine, leucine, and isoleucine metabolism: 16, 16
- Nitrogen metabolism: 14, 12
- Methionine Metabolism: 14, 10
- Citric Acid Cycle: 12, 21
- Cysteine Metabolism: 12, 20
- Pentose phosphate pathway: 12, 13
- Nucleotide Metabolism: 9, 9
- Pyruvate metabolism: 9, 34
- Methylglyoxal Metabolism: 9, 11
- Alanine and Aspartate Metabolism: 8, 12
- Histidine metabolism: 8, 9
- Metabolite Repair: 8, 2
- Anaplerotic Reactions: 7, 10
- Folate Metabolism: 7, 8
- Cofactor and Prosthetic Group Metabolism: 5, 7
- Glyoxylate Metabolism: 5, 4
- Murein Recycling: 5, 5
- Glutamate metabolism: 4, 6
- Purine metabolism: 3, 2
- Amino Acid Metabolism: 2, 2
- Carbohydrates and related molecules: 2, 4
- Alternate Carbon: 2, 1
- Inorganic polyphosphates metabolism: 1, 3
- Vitamins & Cofactor Biosynthesis: 1, 1
- Nicotinate and nicotinamide metabolism: 1, 2
- Cell Wall/Membrane/Envelope Metabolism: 1, 1
- Folate biosynthesis: 1, 1
- Nucleotides and nucleic acids: 1, 0
- Carbohydrate Metabolism: 1, 1
- Pyrimidine metabolism: 1, 3
- Glycine, serine and threonine metabolism: 1, 1
- Alternate Carbon and Nitrogen source, Amines and Polyamines Metabolism: 1, 1
- Galactose metabolism: 1, 1
- Amino acids and related molecules: 1, 1
- ROS Detoxification: 1, 2
- Other Amino Acid Metabolism: 1, 1
- Biomass and maintenance functions: 1, 0
- Benzoate degradation: 1, 1
- Glutathione metabolism: 1, 1
- Vitamin B6 metabolism: 1, 1

Biomass reaction Biomass reaction: 0.000223 (6R)-10-formyltetrahydrofolate(2-) [cytosol] + 2.6e-05 di-mu-sulfido-diiron(2+) [cytosol] + 0.000223 3-(all-trans-octaprenyl)benzene-1,2-diol [cytosol] + 0.00026 tetra-mu3-sulfido-tetrairon(2+) [cytosol] + 0.513689 L-alanine [cytosol] + 0.000223 (S)-S-adenosyl-L-methionine [cytosol] + 0.295792 L-argininium(1+) [cytosol] + 0.241055 L-asparagine [cytosol] + 0.241055 L-aspartate(1-) [cytosol] + 75.5522 ATP(4-) [cytosol] + 2e-06 biotinate [cytosol] + 0.005205 calcium(2+) [cytosol] + 0.005205 chloride [cytosol] + 0.000576 coenzyme A(4-) [cytosol] + 2.5e-05 cobalt(2+) [cytosol] + 0.133508 CTP(4-) [cytosol] + 0.000709 copper(2+) [cytosol] + 0.09158 L-cysteine zwitterion [cytosol] + 0.026166 dATP(4-) [cytosol] + 0.027017 dCTP(4-) [cytosol] + 0.027017 dGTP(4-) [cytosol] + 0.026166 dTTP(4-) [cytosol] + 0.000223 Flavin adenine dinucleotide oxidized [cytosol] + 0.006715 iron(2+) [cytosol] + 0.007808 iron(3+) [cytosol] + 0.26316 L-glutamine [cytosol] + 0.26316 L-glutamate(1-) [cytosol] + 0.612638 glycine [cytosol] + 0.215096 GTP(4-) [cytosol] + 70.0288 water [cytosol] + 0.094738 L-histidine zwitterion [cytosol] + 0.290529 L-isoleucine zwitterion [cytosol] + 0.195193 potassium(1+) [cytosol] + 0.019456 (KDO)2-lipid IVA(6-) [extracellular space] + 0.450531 L-leucine zwitterion [cytosol] + 0.343161 L-lysinium(1+) [cytosol] + 0.153686 L-methionine [cytosol] + 0.008675 magnesium(2+) [cytosol] + 0.000223 (6R)-5,10-methylenetetrahydrofolate(2-) [cytosol] + 0.000691 manganese(2+) [cytosol] + 7e-06 molybdate [cytosol] + 0.013894 Two disacharide linked murein units, pentapeptide crosslinked tetrapeptide (A2pm->D-ala) (middle of chain) [periplasm] + 0.001831 NAD(1-) [cytosol] + 0.000447 NADP(3-) [cytosol] + 0.013013 ammonium [cytosol] + 0.000323 nickel(2+) [cytosol] + 0.063814 1,2-dihexadecanoyl-sn-glycero-3-phosphoethanolamine zwitterion [periplasm] + 0.075214 Phosphatidylethanolamine (dihexadec-9enoyl, n-C16:1) [periplasm] + 0.185265 L-phenylalanine zwitterion [cytosol] + 0.000223 ferroheme b(2-) [cytosol] + 0.221055 L-proline [cytosol] + 0.000223 pyridoxal 5'-phosphate(2-) [cytosol] + 0.000223 riboflavin [cytosol] + 0.215792 L-serine [cytosol] + 0.000223 siroheme(8-) [cytosol] + 0.004338 sulfate [cytosol] + 9.8e-05 succinyl-CoA(5-) [cytosol] + 0.000223 (6S)-5,6,7,8-tetrahydrofolate(2-) [cytosol] + 0.000223 thiamine(1+) diphosphate(3-) [cytosol] + 0.253687 L-threonine zwitterion [cytosol] + 0.056843 L-tryptophan zwitterion [cytosol] + 0.137896 L-tyrosine [cytosol] + 5.5e-05 ditrans,polycis-undecaprenyl diphosphate(3-) [cytosol] + 0.144104 UTP(4-) [cytosol] + 0.423162 L-valine zwitterion [cytosol] + 0.000341 zinc(2+) [cytosol] => 75.3772 ADP(3-) [cytosol] + 75.3772 hydron [cytosol] + 75.3732 hydrogenphosphate [cytosol] + 0.773903 diphosphate(3-) [cytosol]

Biomass reaction Biomass reaction: 0.000223 (6R)-10-formyltetrahydrofolate(2-) [cytosol] + 0.000223 2-demethylmenaquinol-8 [cytosol] + 2.5e-05 di-mu-sulfido-diiron(2+) [cytosol] + 0.000248 tetra-mu3-sulfido-tetrairon(2+) [cytosol] + 0.000223 5-Methyltetrahydrofolate [cytosol] + 0.000279 acetyl-CoA(4-) [cytosol] + 0.000223 cobamamide [cytosol] + 0.499149 L-alanine [cytosol] + 0.000223 (S)-S-adenosyl-L-methionine [cytosol] + 0.28742 L-argininium(1+) [cytosol] + 0.234232 L-asparagine [cytosol] + 0.234232 L-aspartate(1-) [cytosol] + 75.5522 ATP(4-) [cytosol] + 2e-06 biotinate [cytosol] + 0.004952 calcium(2+) [cytosol] + 0.000223 chorismate(2-) [cytosol] + 0.004952 chloride [cytosol] + 0.002944 Cardiolipin (tetrahexadecanoyl, n-C16:0) [periplasm] + 0.00229 Cardiolipin (tetrahexadec-9-enoyl, n-C16:1) [periplasm] + 0.00118 Cardiolipin (tetraoctadec-11-enoyl, n-C18:1) [periplasm] + 0.000168 coenzyme A(4-) [cytosol] + 2.4e-05 cobalt(2+) [cytosol] + 0.008151 Core oligosaccharide lipid A [extracellular space] + 0.129799 CTP(4-) [cytosol] + 0.000674 copper(2+) [cytosol] + 0.088988 L-cysteine zwitterion [cytosol] + 0.024805 dATP(4-) [cytosol] + 0.025612 dCTP(4-) [cytosol] + 0.025612 dGTP(4-) [cytosol] + 0.024805 dTTP(4-) [cytosol] + 0.000223 enterobactin [cytosol] + 0.000223 Flavin adenine dinucleotide oxidized [cytosol] + 0.006388 iron(2+) [cytosol] + 0.007428 iron(3+) [cytosol] + 0.255712 L-glutamine [cytosol] + 0.255712 L-glutamate(1-) [cytosol] + 0.595297 glycine [cytosol] + 0.154187 Glycogen [cytosol] + 0.000223 glutathionate(1-) [cytosol] + 0.209121 GTP(4-) [cytosol] + 70.0288 water [cytosol] + 0.000223 ferroheme o(2-) [cytosol] + 0.092056 L-histidine zwitterion [cytosol] + 0.282306 L-isoleucine zwitterion [cytosol] + 0.18569 potassium(1+) [cytosol] + 0.437778 L-leucine zwitterion [cytosol] + 3e-06 Lipoate (protein bound) [cytosol] + 0.333448 L-lysinium(1+) [cytosol] + 3.1e-05 malonyl-CoA(5-) [cytosol] + 0.149336 L-methionine [cytosol] + 0.008253 magnesium(2+) [cytosol] + 0.000223 (6R)-5,10-methylenetetrahydrofolate(2-) [cytosol] + 0.000658 manganese(2+) [cytosol] + 7e-06 molybdate [cytosol] + 7e-06 Molybdopterin cytosine dinucleotide [cytosol] + 7e-06 Molybdopterin guanine dinucleotide [cytosol] + 0.000223 menaquinol-8 [cytosol] + 0.001345 Two linked disacharide tripeptide murein units (uncrosslinked, middle of chain) [periplasm] + 0.000605 Two disacharide linked murein units, tripeptide crosslinked tetrapeptide (A2pm->D-ala) (middle of chain) [periplasm] + 0.005381 Two linked disacharide tetrapeptide murein units (uncrosslinked, middle of chain) [periplasm] + 0.005448 Two disacharide linked murein units, tetrapeptide corsslinked tetrapeptide (A2pm->D-ala) (middle of chain) [periplasm] + 0.000673 Three disacharide linked murein units (tetrapeptide crosslinked tetrapeptide (A2pm->D-ala) & tetrapeptide corsslinked tetrapeptide (A2pm->D-ala)) (middle of chain) [periplasm] + 0.001787 NAD(1-) [cytosol] + 4.5e-05 NADH(2-) [cytosol] + 0.000112 NADP(3-) [cytosol] + 0.000335 NADPH(4-) [cytosol] + 0.012379 ammonium [cytosol] + 0.000307 nickel(2+) [cytosol] + 0.044164 1,2-dihexadecanoyl-sn-glycero-3-phosphoethanolamine zwitterion [periplasm] + 0.03435 Phosphatidylethanolamine (dihexadec-9enoyl, n-C16:1) [periplasm] + 0.017704 Phosphatidylethanolamine (dioctadec-11-enoyl, n-C18:1) [periplasm] + 0.010599 Phosphatidylglycerol (dihexadecanoyl, n-C16:0) [periplasm] + 0.008244 Phosphatidylglycerol (dihexadec-9-enoyl, n-C16:1) [periplasm] + 0.004249 Phosphatidylglycerol (dioctadec-11-enoyl, n-C18:1) [periplasm] + 0.180021 L-phenylalanine zwitterion [cytosol] + 0.000223 ferroheme b(2-) [cytosol] + 0.214798 L-proline [cytosol] + 0.03327 1,4-butanediammonium [cytosol] + 0.000223 pyridoxal 5'-phosphate(2-) [cytosol] + 0.000223 ubiquinol-8 [cytosol] + 0.000223 riboflavin [cytosol] + 0.209684 L-serine [cytosol] + 0.000223 siroheme(8-) [cytosol] + 0.004126 sulfate [cytosol] + 0.006744 spermidine(3+) [cytosol] + 9.8e-05 succinyl-CoA(5-) [cytosol] + 0.000223 (6S)-5,6,7,8-tetrahydrofolate(2-) [cytosol] + 0.000223 thiamine(1+) diphosphate(3-) [cytosol] + 0.246506 L-threonine zwitterion [cytosol] + 0.055234 L-tryptophan zwitterion [cytosol] + 0.133993 L-tyrosine [cytosol] + 5.5e-05 ditrans,polycis-undecaprenyl diphosphate(3-) [cytosol] + 0.140101 UTP(4-) [cytosol] + 0.411184 L-valine zwitterion [cytosol] + 0.000324 zinc(2+) [cytosol] => 75.3772 ADP(3-) [cytosol] + 75.3772 hydron [cytosol] + 75.3732 hydrogenphosphate [cytosol] + 0.749831 diphosphate(3-) [cytosol]